33871.0 (lanl/friendlyNets): glycine biosynthesis II
Organism: Coriobacterium glomerans
3 reactions.
The model file names no subsystems; reactions are grouped by the subsystem or pathway that their identifiers have in BiGG, VMH, KEGG or MetaCyc, so a group may be only a fragment of its pathway.

1. RXN-8629 (rxn25042_c0), EC 1.8.1.4
   DIHYDROLIPOYL-GCVH + NAD -> PROTEIN-LIPOYLLYSINE + NADH + H+  (cytosol)

2. glycine:H-protein-lipoyllysine oxidoreductase (decarboxylating, acceptor-amino-methylating) (rxn19764_c0), EC 1.4.4.2
   Glycine + H+ + PROTEIN-LIPOYLLYSINE -> CO2 + AMINOMETHYLDIHYDROLIPOYL-GCVH  (cytosol)

3. [protein]-8-S-aminomethyldihydrolipoyllysine:tetrahydrofolate aminomethyltransferase (ammonia-forming) (rxn19766_c0), EC 2.1.2.10
   AMINOMETHYLDIHYDROLIPOYL-GCVH + Tetrahydrofolate -> NH3 + 5-10-Methylenetetrahydrofolate + DIHYDROLIPOYL-GCVH  (cytosol)